Transport in an organism or community that the file does not name
Subsystem of G2M07 (sirno/niche_expansion_data), a genome-scale metabolic model of an organism or community that the file does not name. It holds 96 reactions and 115 genes.
The model file names no subsystems; reactions are grouped by the subsystem or pathway that their identifiers have in BiGG, VMH, KEGG or MetaCyc, so a group may be only a fragment of its pathway.

1. 2  hydroxymethyl phenol transport inout via proton symport (2HXMPt6)
   H+ [extracellular space] + 2 Hydroxymethyl phenol [extracellular space] ⇌ H+ [cytosol] + 2 Hydroxymethyl phenol [cytosol]

2. 2 Phosphoglycolate transport inout via proton symport (2PGLYCt6)
   H+ [extracellular space] + 2-Phosphoglycolate [extracellular space] ⇌ 2-Phosphoglycolate [cytosol] + H+ [cytosol]

3. L arabinitol transport via passive diffusion (ABTt_1)
   L Arabinitol [extracellular space] ⇌ L Arabinitol [cytosol]

4. N-Acetyl-D-glucosamine transport via PEP:Pyr PTS (ACGApts)
   Phosphoenolpyruvate [cytosol] + N-Acetyl-D-glucosamine [extracellular space] → N-Acetyl-D-glucosamine 6-phosphate [cytosol] + Pyruvate [cytosol]
   Genes: SEED_fig_6666666_304741_peg_910 or (SEED_fig_6666666_304741_peg_2456 and SEED_fig_6666666_304741_peg_910)

5. L-alanine transport via ABC system (ALAabc)
   ATP [cytosol] + H2O [cytosol] + L-Alanine [extracellular space] → ADP [cytosol] + L-Alanine [cytosol] + H+ [cytosol] + Phosphate [cytosol]
   Genes: (SEED_fig_6666666_304741_peg_1561 and SEED_fig_6666666_304741_peg_1565 and SEED_fig_6666666_304741_peg_1775 and SEED_fig_6666666_304741_peg_2897) or (SEED_fig_6666666_304741_peg_1562 and SEED_fig_6666666_304741_peg_1564 and SEED_fig_6666666_304741_peg_2895 and SEED_fig_6666666_304741_peg_2896)

6. L-arabinose transport via ABC system (ARBabc), EC 3.6.3.17
   ATP [cytosol] + H2O [cytosol] + L-Arabinose [extracellular space] → ADP [cytosol] + L-Arabinose [cytosol] + H+ [cytosol] + Phosphate [cytosol]
   Genes: SEED_fig_6666666_304741_peg_419 or (SEED_fig_6666666_304741_peg_3146 and SEED_fig_6666666_304741_peg_420)

7. Arbutin transport via PEPPyr PTS (ARBTpts)
   Phosphoenolpyruvate [cytosol] + Arbutin [extracellular space] → Arbutin 6-phosphate [cytosol] + Pyruvate [cytosol]
   Genes: SEED_fig_6666666_304741_peg_2456 and SEED_fig_6666666_304741_peg_910

8. Cadminum transport out via antiport (CD2t4)
   Cadmium [cytosol] + H+ [extracellular space] + Potassium [extracellular space] → H+ [cytosol] + Potassium [cytosol] + Cadmium [extracellular space]
   Genes: SEED_fig_6666666_304741_peg_1675

9. Cellobiose transport via ATP transporter (CELLBabc)
   ATP [cytosol] + H2O [cytosol] + Cellobiose [extracellular space] → ADP [cytosol] + H+ [cytosol] + Phosphate [cytosol] + Cellobiose [cytosol]
   Genes: (SEED_fig_6666666_304741_peg_159 and SEED_fig_6666666_304741_peg_1865) or (SEED_fig_6666666_304741_peg_159 and SEED_fig_6666666_304741_peg_160 and SEED_fig_6666666_304741_peg_162)

10. Choline transport via ABC system (CHLabc)
   ATP [cytosol] + H2O [cytosol] + Choline [extracellular space] → ADP [cytosol] + Choline [cytosol] + H+ [cytosol] + Phosphate [cytosol]
   Genes: SEED_fig_6666666_304741_peg_1879

11. Cobalt transport via ABC system (COabc)
   ATP [cytosol] + H2O [cytosol] + Co2+ [extracellular space] → ADP [cytosol] + Co2+ [cytosol] + H+ [cytosol] + Phosphate [cytosol]
   Genes: SEED_fig_6666666_304741_peg_2500 or SEED_fig_6666666_304741_peg_987 or (SEED_fig_6666666_304741_peg_1873 and SEED_fig_6666666_304741_peg_2500)

12. L-carnitine transport via ABC system (CRNabc)
   ATP [cytosol] + H2O [cytosol] + L-Carnitine [extracellular space] → ADP [cytosol] + L-Carnitine [cytosol] + H+ [cytosol] + Phosphate [cytosol]
   Genes: SEED_fig_6666666_304741_peg_1879

13. Chromate transport out via proton antiport (CRO4t3)
   H+ [extracellular space] + Chromate [cytosol] → H+ [cytosol] + Chromate [extracellular space]

14. Copper export via ATPase (Cut1), EC 3.6.3.4
   ATP [cytosol] + Cu2+ [cytosol] + H2O [cytosol] → ADP [cytosol] + H+ [cytosol] + Phosphate [cytosol] + Cu2+ [extracellular space]
   Genes: SEED_fig_6666666_304741_peg_3211

15. L cystine transport via ABC system (CYSTabc)
   ATP [cytosol] + H2O [cytosol] + L-Cystathionine [extracellular space] → ADP [cytosol] + L-Cystathionine [cytosol] + H+ [cytosol] + Phosphate [cytosol]

16. D-alanine transport via proton symport (DALAt2r)
   D-Alanine [extracellular space] + H+ [extracellular space] ⇌ D-Alanine [cytosol] + H+ [cytosol]
   Genes: SEED_fig_6666666_304741_peg_2282

17. Dextrin transport in via proton symport (DEXTRINt2)
   H+ [extracellular space] + Dextrin [extracellular space] → H+ [cytosol] + Dextrin [cytosol]

18. Dihydroxyacetone transport via facilitated diffusion (DHAt)
   Dihydroxyacetone [extracellular space] ⇌ Dihydroxyacetone [cytosol]

19. Dipeptide transport via ABC system  cgly (DIPEPabc15)
   ATP [cytosol] + H2O [cytosol] + Cys-Gly [extracellular space] → ADP [cytosol] + Cys-Gly [cytosol] + H+ [cytosol] + Phosphate [cytosol]
   Genes: SEED_fig_6666666_304741_peg_1864 and SEED_fig_6666666_304741_peg_1866

20. Iron (II) transport via ABC system (FE2abc)
   ATP [cytosol] + H2O [cytosol] + Fe2+ [extracellular space] → ADP [cytosol] + Fe2+ [cytosol] + H+ [cytosol] + Phosphate [cytosol]
   Genes: SEED_fig_6666666_304741_peg_1428 or (SEED_fig_6666666_304741_peg_2377 and SEED_fig_6666666_304741_peg_2690)

21. Iron (III) transport via ABC system (FE3abc), EC 3.6.3.30
   ATP [cytosol] + H2O [cytosol] + Fe3+ [extracellular space] → ADP [cytosol] + Fe3+ [cytosol] + H+ [cytosol] + Phosphate [cytosol]
   Genes: SEED_fig_6666666_304741_peg_2911 or (SEED_fig_6666666_304741_peg_2377 and SEED_fig_6666666_304741_peg_2690)

22. Iron  III  dicitrate transport via ABC system (FEDCabc)
   ATP [cytosol] + H2O [cytosol] + 2 Citrate [extracellular space] + Fe3+ [extracellular space] → ADP [cytosol] + 2 Citrate [cytosol] + Fe3+ [cytosol] + H+ [cytosol] + Phosphate [cytosol]
   Genes: SEED_fig_6666666_304741_peg_1079 and SEED_fig_6666666_304741_peg_1081

23. Folate transport via proton simport (FOLt)
   H+ [extracellular space] + Folate [extracellular space] ⇌ H+ [cytosol] + Folate [cytosol]

24. D-fructose transport via PEP:Pyr PTS (FRUpts)
   Phosphoenolpyruvate [cytosol] + D-Fructose [extracellular space] → D-Fructose 1-phosphate [cytosol] + Pyruvate [cytosol]
   Genes: SEED_fig_6666666_304741_peg_1105 or SEED_fig_6666666_304741_peg_2454 or SEED_fig_6666666_304741_peg_910 or (SEED_fig_6666666_304741_peg_2456 and SEED_fig_6666666_304741_peg_910)

25. D-galactose transport via ABC system (GALabc), EC 3.6.3.17
   ATP [cytosol] + H2O [cytosol] + D-Galactose [extracellular space] → ADP [cytosol] + D-Galactose [cytosol] + H+ [cytosol] + Phosphate [cytosol]
   Genes: SEED_fig_6666666_304741_peg_1056 and SEED_fig_6666666_304741_peg_1057

26. Galactitol transport via PEP:Pyr PTS (GALTpts)
   Phosphoenolpyruvate [cytosol] + Galactitol [extracellular space] → Galactitol 1-phosphate [cytosol] + Pyruvate [cytosol]
   Genes: SEED_fig_6666666_304741_peg_910

27. D-glucosamine transport via PEP:Pyr PTS (GAMpts)
   Phosphoenolpyruvate [cytosol] + D-Glucosamine [extracellular space] → D-Glucosamine 6-phosphate [cytosol] + Pyruvate [cytosol]
   Genes: SEED_fig_6666666_304741_peg_910 or (SEED_fig_6666666_304741_peg_2456 and SEED_fig_6666666_304741_peg_910)

28. D-glucose transport via ABC system (GLCabc), EC 3.6.3.17
   ATP [cytosol] + H2O [cytosol] + D-Glucose [extracellular space] → ADP [cytosol] + D-Glucose [cytosol] + H+ [cytosol] + Phosphate [cytosol]
   Genes: SEED_fig_6666666_304741_peg_1326 and SEED_fig_6666666_304741_peg_1327 and SEED_fig_6666666_304741_peg_1328

29. D-glucose transport via PEP:Pyr PTS (GLCpts)
   Phosphoenolpyruvate [cytosol] + D-Glucose [extracellular space] → D-Glucose 6-phosphate [cytosol] + Pyruvate [cytosol]
   Genes: SEED_fig_6666666_304741_peg_910 or (SEED_fig_6666666_304741_peg_2456 and SEED_fig_6666666_304741_peg_910)

30. L-glutamine transport via ABC system (GLNabc), EC 3.6.3.21
   ATP [cytosol] + H2O [cytosol] + L-Glutamine [extracellular space] → ADP [cytosol] + L-Glutamine [cytosol] + H+ [cytosol] + Phosphate [cytosol]
   Genes: SEED_fig_6666666_304741_peg_1877 or SEED_fig_6666666_304741_peg_2500 or SEED_fig_6666666_304741_peg_2839 or (SEED_fig_6666666_304741_peg_1878 and SEED_fig_6666666_304741_peg_2797)

31. L-glutamate transport via ABC system (GLUabc), EC 3.6.3.21
   ATP [cytosol] + H2O [cytosol] + L-Glutamate [extracellular space] → ADP [cytosol] + L-Glutamate [cytosol] + H+ [cytosol] + Phosphate [cytosol]
   Genes: SEED_fig_6666666_304741_peg_1877

32. Glycine transport via ABC system (GLYabcpp)
   ATP [cytosol] + H2O [cytosol] + Glycine [periplasm] → ADP [cytosol] + Glycine [cytosol] + H+ [cytosol] + Phosphate [cytosol]
   Genes: (SEED_fig_6666666_304741_peg_2579 and SEED_fig_6666666_304741_peg_2580 and SEED_fig_6666666_304741_peg_2581 and SEED_fig_6666666_304741_peg_2582) or (SEED_fig_6666666_304741_peg_1772 and SEED_fig_6666666_304741_peg_1775 and SEED_fig_6666666_304741_peg_1776 and SEED_fig_6666666_304741_peg_1777 and SEED_fig_6666666_304741_peg_1778)

33. Glycine betaine transport via ABC system (GLYBabc)
   ATP [cytosol] + H2O [cytosol] + Glycine betaine [extracellular space] → ADP [cytosol] + Glycine betaine [cytosol] + H+ [cytosol] + Phosphate [cytosol]
   Genes: SEED_fig_6666666_304741_peg_1291 or SEED_fig_6666666_304741_peg_1879 or (SEED_fig_6666666_304741_peg_1290 and SEED_fig_6666666_304741_peg_1291)

34. Glycine betaine transport via proton symport, reversible (GLYBt2r)
   Glycine betaine [extracellular space] + H+ [extracellular space] ⇌ Glycine betaine [cytosol] + H+ [cytosol]
   Genes: SEED_fig_6666666_304741_peg_930

35. Sn-Glycerol 3-phosphate transport via ABC system (GLYC3Pabc), EC 3.6.3.20
   ATP [cytosol] + H2O [cytosol] + Glycerol 3-phosphate [extracellular space] → ADP [cytosol] + Glycerol 3-phosphate [cytosol] + H+ [cytosol] + Phosphate [cytosol]
   Genes: SEED_fig_6666666_304741_peg_1325 or (SEED_fig_6666666_304741_peg_1902 and SEED_fig_6666666_304741_peg_421) or (SEED_fig_6666666_304741_peg_3146 and SEED_fig_6666666_304741_peg_649)

36. Hexadecanoate transport via proton symport (HDCAt2pp)
   H+ [periplasm] + Hexadecanoate (n-C16:0) [periplasm] → H+ [cytosol] + Hexadecanoate (n-C16:0) [cytosol]
   Genes: SEED_fig_6666666_304741_peg_141

37. L-histidine transport via ABC system (HISabc), EC 3.6.3.21
   ATP [cytosol] + H2O [cytosol] + L-Histidine [extracellular space] → ADP [cytosol] + H+ [cytosol] + L-Histidine [cytosol] + Phosphate [cytosol]
   Genes: SEED_fig_6666666_304741_peg_2861 and SEED_fig_6666666_304741_peg_2862 and SEED_fig_6666666_304741_peg_2863

38. Ydroxyphenylacetate transport in via proton symporter (HPACt2r)
   H+ [extracellular space] + 4-Hydroxyphenylacetate [extracellular space] ⇌ H+ [cytosol] + 4-Hydroxyphenylacetate [cytosol]

39. Hydroquinone transport inout via proton symport (HQNt6)
   H+ [extracellular space] + Hydroquinone [extracellular space] ⇌ H+ [cytosol] + Hydroquinone [cytosol]

40. L-isoleucine transport via ABC system (ILEabc)
   ATP [cytosol] + H2O [cytosol] + L-Isoleucine [extracellular space] → ADP [cytosol] + H+ [cytosol] + L-Isoleucine [cytosol] + Phosphate [cytosol]
   Genes: (SEED_fig_6666666_304741_peg_1561 and SEED_fig_6666666_304741_peg_1565 and SEED_fig_6666666_304741_peg_1775 and SEED_fig_6666666_304741_peg_2897) or (SEED_fig_6666666_304741_peg_1562 and SEED_fig_6666666_304741_peg_1564 and SEED_fig_6666666_304741_peg_2895 and SEED_fig_6666666_304741_peg_2896)

41. Inositol transport in via ABC transport (INSTabc)
   ATP [cytosol] + H2O [cytosol] + Myo-Inositol [extracellular space] → ADP [cytosol] + H+ [cytosol] + Myo-Inositol [cytosol] + Phosphate [cytosol]
   Genes: SEED_fig_6666666_304741_peg_1323 and SEED_fig_6666666_304741_peg_649

42. Inositol transport in via proton symport (INSTt2)
   H+ [extracellular space] + Myo-Inositol [extracellular space] ⇌ H+ [cytosol] + Myo-Inositol [cytosol]

43. Potassium transport via uniport (facilitated diffusion) (Kt1)
   Potassium [extracellular space] → Potassium [cytosol]
   Genes: SEED_fig_6666666_304741_peg_1294

44. Lactose transport via ABC system (import) (LCTSabc)
   ATP [cytosol] + H2O [cytosol] + Lactose [extracellular space] → ADP [cytosol] + H+ [cytosol] + Lactose [cytosol] + Phosphate [cytosol]
   Genes: SEED_fig_6666666_304741_peg_3146 or (SEED_fig_6666666_304741_peg_3145 and SEED_fig_6666666_304741_peg_421)

45. L-leucine transport via ABC system (LEUabc)
   ATP [cytosol] + H2O [cytosol] + L-Leucine [extracellular space] → ADP [cytosol] + H+ [cytosol] + L-Leucine [cytosol] + Phosphate [cytosol]
   Genes: (SEED_fig_6666666_304741_peg_1564 and SEED_fig_6666666_304741_peg_2895 and SEED_fig_6666666_304741_peg_2896) or (SEED_fig_6666666_304741_peg_1561 and SEED_fig_6666666_304741_peg_1565 and SEED_fig_6666666_304741_peg_1775 and SEED_fig_6666666_304741_peg_2897) or (SEED_fig_6666666_304741_peg_1562 and SEED_fig_6666666_304741_peg_1564 and SEED_fig_6666666_304741_peg_2895 and SEED_fig_6666666_304741_peg_2896)

46. Maltose transport via ABC system (MALTabc), EC 3.6.3.19
   ATP [cytosol] + H2O [cytosol] + Maltose [extracellular space] → ADP [cytosol] + H+ [cytosol] + Maltose [cytosol] + Phosphate [cytosol]
   Genes: SEED_fig_6666666_304741_peg_1322 or SEED_fig_6666666_304741_peg_1323 or SEED_fig_6666666_304741_peg_3144 or (SEED_fig_6666666_304741_peg_1902 and SEED_fig_6666666_304741_peg_3146) or (SEED_fig_6666666_304741_peg_3146 and SEED_fig_6666666_304741_peg_649) or (SEED_fig_6666666_304741_peg_1326 and SEED_fig_6666666_304741_peg_1327 and SEED_fig_6666666_304741_peg_1328) or (SEED_fig_6666666_304741_peg_2787 and SEED_fig_6666666_304741_peg_816 and SEED_fig_6666666_304741_peg_817 and SEED_fig_6666666_304741_peg_818)

47. MALTHPabc
   ATP [cytosol] + H2O [cytosol] + Maltoheptaose [extracellular space] → ADP [cytosol] + H+ [cytosol] + Maltoheptaose [cytosol] + Phosphate [cytosol]
   Genes: SEED_fig_6666666_304741_peg_1326 and SEED_fig_6666666_304741_peg_1327 and SEED_fig_6666666_304741_peg_1328

48. Maltohexaose transport via ABC system (MALTHXabc)
   ATP [cytosol] + H2O [cytosol] + Maltohexaose [extracellular space] → ADP [cytosol] + H+ [cytosol] + Maltohexaose [cytosol] + Phosphate [cytosol]
   Genes: SEED_fig_6666666_304741_peg_2787 and SEED_fig_6666666_304741_peg_816 and SEED_fig_6666666_304741_peg_817 and SEED_fig_6666666_304741_peg_818

49. Maltose transport via PEP:Pyr PTS (MALTpts)
   Phosphoenolpyruvate [cytosol] + Maltose [extracellular space] → Maltose 6'-phosphate [cytosol] + Pyruvate [cytosol]
   Genes: SEED_fig_6666666_304741_peg_910 or (SEED_fig_6666666_304741_peg_2456 and SEED_fig_6666666_304741_peg_910)

50. Maltotriose transport via ABC system (MALTTRabc), EC 3.6.3
   ATP [cytosol] + H2O [cytosol] + Maltotriose [extracellular space] → ADP [cytosol] + H+ [cytosol] + Maltotriose [cytosol] + Phosphate [cytosol]
   Genes: SEED_fig_6666666_304741_peg_3144 or (SEED_fig_6666666_304741_peg_2787 and SEED_fig_6666666_304741_peg_816 and SEED_fig_6666666_304741_peg_817 and SEED_fig_6666666_304741_peg_818)

51. Mannobiose transport via ABC transporter (MANBabc)
   ATP [cytosol] + H2O [cytosol] + Mannobiose (beta-1,4) [extracellular space] → ADP [cytosol] + H+ [cytosol] + Phosphate [cytosol] + Mannobiose (beta-1,4) [cytosol]
   Genes: (SEED_fig_6666666_304741_peg_159 and SEED_fig_6666666_304741_peg_160 and SEED_fig_6666666_304741_peg_162) or (SEED_fig_6666666_304741_peg_157 and SEED_fig_6666666_304741_peg_159 and SEED_fig_6666666_304741_peg_160 and SEED_fig_6666666_304741_peg_162)

52. D-mannose transport via PEP:Pyr PTS (MANpts)
   Phosphoenolpyruvate [cytosol] + D-Mannose [extracellular space] → D-Mannose 6-phosphate [cytosol] + Pyruvate [cytosol]
   Genes: SEED_fig_6666666_304741_peg_2454 or SEED_fig_6666666_304741_peg_910 or (SEED_fig_6666666_304741_peg_2454 and SEED_fig_6666666_304741_peg_2456 and SEED_fig_6666666_304741_peg_910)

53. Mannotriose transport via ABC transporter (MANTRabc)
   ATP [cytosol] + H2O [cytosol] + Mannotriose (beta-1,4) [extracellular space] → ADP [cytosol] + H+ [cytosol] + Phosphate [cytosol] + Mannotriose (beta-1,4) [cytosol]
   Genes: SEED_fig_6666666_304741_peg_159 and SEED_fig_6666666_304741_peg_160 and SEED_fig_6666666_304741_peg_162

54. L-methionine transport via ABC system (METabc)
   ATP [cytosol] + H2O [cytosol] + L-Methionine [extracellular space] → ADP [cytosol] + H+ [cytosol] + L-Methionine [cytosol] + Phosphate [cytosol]
   Genes: SEED_fig_6666666_304741_peg_2797 or (SEED_fig_6666666_304741_peg_1879 and SEED_fig_6666666_304741_peg_2797)

55. L methionine S oxide transport via ABC system (METSabc)
   ATP [cytosol] + H2O [cytosol] + L Methionine S oxide [extracellular space] → ADP [cytosol] + H+ [cytosol] + Phosphate [cytosol] + L Methionine S oxide [cytosol]
   Genes: SEED_fig_6666666_304741_peg_1879 and SEED_fig_6666666_304741_peg_2797

56. L methionine R oxide transport via ABC system (METSRabc)
   ATP [cytosol] + H2O [cytosol] + L methionine R oxide [extracellular space] → ADP [cytosol] + H+ [cytosol] + Phosphate [cytosol] + L methionine R oxide [cytosol]
   Genes: SEED_fig_6666666_304741_peg_1879 and SEED_fig_6666666_304741_peg_2797

57. Magnesium transport in/out via permease (no H+) (MGt5)
   Magnesium [extracellular space] → Magnesium [cytosol]
   Genes: SEED_fig_6666666_304741_peg_2457

58. Manganese transport via ABC system (MNabc), EC 3.6.3.35
   ATP [cytosol] + H2O [cytosol] + Mn2+ [extracellular space] → ADP [cytosol] + H+ [cytosol] + Mn2+ [cytosol] + Phosphate [cytosol]
   Genes: SEED_fig_6666666_304741_peg_1111 or SEED_fig_6666666_304741_peg_2500

59. Mannitol transport via PEP:Pyr PTS (MNLpts)
   Phosphoenolpyruvate [cytosol] + D-Mannitol [extracellular space] → D-Mannitol 1-phosphate [cytosol] + Pyruvate [cytosol]
   Genes: (SEED_fig_6666666_304741_peg_1106 and SEED_fig_6666666_304741_peg_910) or (SEED_fig_6666666_304741_peg_1106 and SEED_fig_6666666_304741_peg_2456 and SEED_fig_6666666_304741_peg_910)

60. Molybdate transport via ABC system (MOBDabc), EC 3.6.3.29
   ATP [cytosol] + H2O [cytosol] + Molybdate [extracellular space] → ADP [cytosol] + H+ [cytosol] + Molybdate [cytosol] + Phosphate [cytosol]
   Genes: SEED_fig_6666666_304741_peg_1736 or SEED_fig_6666666_304741_peg_2787 or SEED_fig_6666666_304741_peg_676 or (SEED_fig_6666666_304741_peg_1736 and SEED_fig_6666666_304741_peg_2787) or (SEED_fig_6666666_304741_peg_1736 and SEED_fig_6666666_304741_peg_676)

61. NADH: quinone oxidoreductas, NQR-type (NADHNQR)
   4 H+ [cytosol] + Sodium [cytosol] + Nicotinamide adenine dinucleotide - reduced [cytosol] + Ubiquinone-8 [cytosol] → Nicotinamide adenine dinucleotide [cytosol] + Ubiquinol-8 [cytosol] + 3 H+ [periplasm] + Sodium [periplasm]
   Genes: SEED_fig_6666666_304741_peg_39 and SEED_fig_6666666_304741_peg_40 and SEED_fig_6666666_304741_peg_41 and SEED_fig_6666666_304741_peg_42 and SEED_fig_6666666_304741_peg_43 and SEED_fig_6666666_304741_peg_44

62. Ammonia ireversible transport (periplasm) (NH4tpp_1)
   H+ [periplasm] + Ammonium [periplasm] → H+ [cytosol] + Ammonium [cytosol]
   Genes: SEED_fig_6666666_304741_peg_180

63. Nickel transport via ABC system (NIabc), EC 3.6.3.24
   ATP [cytosol] + H2O [cytosol] + Nickel [extracellular space] → ADP [cytosol] + H+ [cytosol] + Nickel [cytosol] + Phosphate [cytosol]
   Genes: SEED_fig_6666666_304741_peg_2797

64. Octadecanoate transport via proton symport (OCDCAt2pp)
   H+ [periplasm] + Octadecanoate (n-C18:0) [periplasm] → H+ [cytosol] + Octadecanoate (n-C18:0) [cytosol]
   Genes: SEED_fig_6666666_304741_peg_1923

65. Octadecenoate transport via proton symport (OCDCEAt2pp)
   H+ [periplasm] + Octadecenoate (n-C18:1) [periplasm] → H+ [cytosol] + Octadecenoate (n-C18:1) [cytosol]
   Genes: SEED_fig_6666666_304741_peg_1923

66. PACt2r
   H+ [extracellular space] + Phenylacetic acid [extracellular space] ⇌ H+ [cytosol] + Phenylacetic acid [cytosol]

67. Pdima translocase (PDIMAT)
   Phthiocerol dimycocerosate A (Mtb) [cytosol] → Phthiocerol dimycocerosate A (Mtb) [extracellular space]

68. Phosphate transport via ABC system (PIabc), EC 3.6.3.27
   ATP [cytosol] + H2O [cytosol] + Phosphate [extracellular space] → ADP [cytosol] + H+ [cytosol] + 2 Phosphate [cytosol]
   Genes: SEED_fig_6666666_304741_peg_517 or (SEED_fig_6666666_304741_peg_2556 and SEED_fig_6666666_304741_peg_517) or (SEED_fig_6666666_304741_peg_517 and SEED_fig_6666666_304741_peg_518 and SEED_fig_6666666_304741_peg_519 and SEED_fig_6666666_304741_peg_520)

69. L-proline transport via ABC system (PROabc)
   ATP [cytosol] + H2O [cytosol] + L-Proline [extracellular space] → ADP [cytosol] + H+ [cytosol] + Phosphate [cytosol] + L-Proline [cytosol]
   Genes: SEED_fig_6666666_304741_peg_1879 or SEED_fig_6666666_304741_peg_2535 or (SEED_fig_6666666_304741_peg_1290 and SEED_fig_6666666_304741_peg_1291)

70. Putrescine transport via ABC system (PTRCabc), EC 3.6.3.31
   ATP [cytosol] + H2O [cytosol] + Putrescine [extracellular space] → ADP [cytosol] + H+ [cytosol] + Phosphate [cytosol] + Putrescine [cytosol]
   Genes: SEED_fig_6666666_304741_peg_2787 or (SEED_fig_6666666_304741_peg_1251 and SEED_fig_6666666_304741_peg_1254 and SEED_fig_6666666_304741_peg_2978)

71. Agmatine/putrescine antiporter (periplasm) (AGMPTRCtpp)
   Putrescine [cytosol] + Agmatine [periplasm] ⇌ Agmatine [cytosol] + Putrescine [periplasm]
   Genes: SEED_fig_6666666_304741_peg_356

72. Raffinose transport in via proton symport (RAFFINt2)
   H+ [extracellular space] + Raffinose [extracellular space] → H+ [cytosol] + Raffinose [cytosol]

73. L-rhamnose transport (ATP-dependent) (RMNabc)
   ATP [cytosol] + H2O [cytosol] + L-Rhamnose [extracellular space] → ADP [cytosol] + H+ [cytosol] + Phosphate [cytosol] + L-Rhamnose [cytosol]
   Genes: SEED_fig_6666666_304741_peg_1864 and SEED_fig_6666666_304741_peg_1866 and SEED_fig_6666666_304741_peg_1867

74. Ferredoxin:NAD oxidoreductase ( 2 protons traslocation) (RNF)
   3 H+ [cytosol] + Nicotinamide adenine dinucleotide [cytosol] + Ferredoxin (reduced form 4:2) [cytosol] → Nicotinamide adenine dinucleotide - reduced [cytosol] + 2 H+ [extracellular space] + Ferredoxin (oxidized form 4:2) [cytosol]
   Genes: SEED_fig_6666666_304741_peg_2123 and SEED_fig_6666666_304741_peg_2125 and SEED_fig_6666666_304741_peg_2126 and SEED_fig_6666666_304741_peg_2127 and SEED_fig_6666666_304741_peg_2128

75. Salicin transport via PEP:Pyr PTS (SALCpts)
   Phosphoenolpyruvate [cytosol] + Salicin [extracellular space] → Pyruvate [cytosol] + Salicin 6-phosphate [cytosol]
   Genes: SEED_fig_6666666_304741_peg_2456 and SEED_fig_6666666_304741_peg_910

76. L-serine transport via ABC system (periplasm) (SERabcpp)
   ATP [cytosol] + H2O [cytosol] + L-Serine [periplasm] → ADP [cytosol] + H+ [cytosol] + Phosphate [cytosol] + L-Serine [cytosol]
   Genes: SEED_fig_6666666_304741_peg_1772 and SEED_fig_6666666_304741_peg_1775 and SEED_fig_6666666_304741_peg_1776 and SEED_fig_6666666_304741_peg_1777 and SEED_fig_6666666_304741_peg_1778

77. Sulfate transport in via proton symport (SO4t2)
   H+ [extracellular space] + Sulfate [extracellular space] → H+ [cytosol] + Sulfate [cytosol]
   Genes: SEED_fig_6666666_304741_peg_1986 or SEED_fig_6666666_304741_peg_2086

78. Spermidine transport via ABC system (SPMDabc), EC 3.6.3.31
   ATP [cytosol] + H2O [cytosol] + Spermidine [extracellular space] → ADP [cytosol] + H+ [cytosol] + Phosphate [cytosol] + Spermidine [cytosol]
   Genes: SEED_fig_6666666_304741_peg_2787

79. Sulfur diffusion (St)
   Sulfur [extracellular space] ⇌ Sulfur [cytosol]
   Genes: none (spontaneous)

80. Sucrose transport via PEP:Pyr PTS (SUCpts)
   Phosphoenolpyruvate [cytosol] + Sucrose [extracellular space] → Pyruvate [cytosol] + Sucrose 6-phosphate [cytosol]
   Genes: SEED_fig_6666666_304741_peg_910 or (SEED_fig_6666666_304741_peg_2456 and SEED_fig_6666666_304741_peg_910)

81. Sucrose ABC transporter (periplasm) (SUCRabcpp_syn)
   ATP [cytosol] + H2O [cytosol] + Sucrose [periplasm] → ADP [cytosol] + H+ [cytosol] + Phosphate [cytosol] + Sucrose [cytosol]
   Genes: SEED_fig_6666666_304741_peg_649 and SEED_fig_6666666_304741_peg_680 and SEED_fig_6666666_304741_peg_681 and SEED_fig_6666666_304741_peg_682

82. Sulfate transport via ABC system (SULabc), EC 3.6.3.25
   ATP [cytosol] + H2O [cytosol] + Sulfate [extracellular space] → ADP [cytosol] + H+ [cytosol] + Phosphate [cytosol] + Sulfate [cytosol]
   Genes: SEED_fig_6666666_304741_peg_1736 or SEED_fig_6666666_304741_peg_1986 or SEED_fig_6666666_304741_peg_2787 or (SEED_fig_6666666_304741_peg_1736 and SEED_fig_6666666_304741_peg_2787)

83. Taurine transport via ABC system (TAURabc), EC 3.6.3.36
   ATP [cytosol] + H2O [cytosol] + Taurine [extracellular space] → ADP [cytosol] + H+ [cytosol] + Phosphate [cytosol] + Taurine [cytosol]
   Genes: SEED_fig_6666666_304741_peg_2787

84. Thiamine transport via ABC system (THMabc)
   ATP [cytosol] + H2O [cytosol] + Thiamin [extracellular space] → ADP [cytosol] + H+ [cytosol] + Phosphate [cytosol] + Thiamin [cytosol]
   Genes: SEED_fig_6666666_304741_peg_1664 and SEED_fig_6666666_304741_peg_1665 and SEED_fig_6666666_304741_peg_1666

85. Trehalose  transport via ABC system (TREabc)
   ATP [cytosol] + H2O [cytosol] + Trehalose [extracellular space] → ADP [cytosol] + H+ [cytosol] + Phosphate [cytosol] + Trehalose [cytosol]
   Genes: SEED_fig_6666666_304741_peg_3144 or (SEED_fig_6666666_304741_peg_1326 and SEED_fig_6666666_304741_peg_1327 and SEED_fig_6666666_304741_peg_1328)

86. Trehalose transport via PEP:Pyr PTS (TREpts), EC 2.7.1.69
   Phosphoenolpyruvate [cytosol] + Trehalose [extracellular space] → Pyruvate [cytosol] + Alpha,alpha'-Trehalose 6-phosphate [cytosol]
   Genes: SEED_fig_6666666_304741_peg_910 or (SEED_fig_6666666_304741_peg_2456 and SEED_fig_6666666_304741_peg_910)

87. Thiosulfate transport via ABC system (TSULabc), EC 3.6.3.25
   ATP [cytosol] + H2O [cytosol] + Thiosulfate [extracellular space] → ADP [cytosol] + H+ [cytosol] + Phosphate [cytosol] + Thiosulfate [cytosol]
   Genes: SEED_fig_6666666_304741_peg_1736 or SEED_fig_6666666_304741_peg_1986 or SEED_fig_6666666_304741_peg_2787 or (SEED_fig_6666666_304741_peg_1736 and SEED_fig_6666666_304741_peg_2787)

88. Urate permease (URATEt_1)
   H+ [extracellular space] + Urate [extracellular space] ⇌ H+ [cytosol] + Urate [cytosol]

89. L-valine transport via ABC system (VALabc)
   ATP [cytosol] + H2O [cytosol] + L-Valine [extracellular space] → ADP [cytosol] + H+ [cytosol] + Phosphate [cytosol] + L-Valine [cytosol]
   Genes: (SEED_fig_6666666_304741_peg_1561 and SEED_fig_6666666_304741_peg_1565 and SEED_fig_6666666_304741_peg_1775 and SEED_fig_6666666_304741_peg_2897) or (SEED_fig_6666666_304741_peg_1562 and SEED_fig_6666666_304741_peg_1564 and SEED_fig_6666666_304741_peg_2895 and SEED_fig_6666666_304741_peg_2896)

90. D-xylose transport via ABC system (XYLabc)
   ATP [cytosol] + H2O [cytosol] + D-Xylose [extracellular space] → ADP [cytosol] + H+ [cytosol] + Phosphate [cytosol] + D-Xylose [cytosol]
   Genes: SEED_fig_6666666_304741_peg_162 or SEED_fig_6666666_304741_peg_429 or (SEED_fig_6666666_304741_peg_1864 and SEED_fig_6666666_304741_peg_1867) or (SEED_fig_6666666_304741_peg_1326 and SEED_fig_6666666_304741_peg_1327 and SEED_fig_6666666_304741_peg_1328)

91. Acetoin transport via ABC system (ACTNabc)
   ATP [cytosol] + H2O [cytosol] + R Acetoin [extracellular space] → ADP [cytosol] + H+ [cytosol] + Phosphate [cytosol] + R Acetoin [cytosol]
   Genes: SEED_fig_6666666_304741_peg_1784 and SEED_fig_6666666_304741_peg_1786

92. Acetoin efflux  via ABC system (ACTNabc1)
   ATP [cytosol] + H2O [cytosol] + R Acetoin [cytosol] → ADP [cytosol] + H+ [cytosol] + Phosphate [cytosol] + R Acetoin [extracellular space]
   Genes: SEED_fig_6666666_304741_peg_1784 and SEED_fig_6666666_304741_peg_1786

93. D-ribose transport via ABC system (RIBabc), EC 3.6.3.17
   ATP [cytosol] + H2O [cytosol] + D-Ribose [extracellular space] → ADP [cytosol] + H+ [cytosol] + Phosphate [cytosol] + D-Ribose [cytosol]
   Genes: SEED_fig_6666666_304741_peg_1057 or SEED_fig_6666666_304741_peg_430 or (SEED_fig_6666666_304741_peg_1055 and SEED_fig_6666666_304741_peg_1057) or (SEED_fig_6666666_304741_peg_1057 and SEED_fig_6666666_304741_peg_155) or (SEED_fig_6666666_304741_peg_1326 and SEED_fig_6666666_304741_peg_1327 and SEED_fig_6666666_304741_peg_1328)

94. D ribose transport out via ABC system (RIBabc1)
   ATP [cytosol] + H2O [cytosol] + D-Ribose [cytosol] → ADP [cytosol] + H+ [cytosol] + Phosphate [cytosol] + D-Ribose [extracellular space]
   Genes: SEED_fig_6666666_304741_peg_1057 and SEED_fig_6666666_304741_peg_155

95. Zinc transport out via antiport (ZN2t4)
   Zinc [cytosol] + H+ [extracellular space] + Potassium [extracellular space] → H+ [cytosol] + Potassium [cytosol] + Zinc [extracellular space]
   Genes: SEED_fig_6666666_304741_peg_1675

96. Zinc transport via ABC system (ZNabc), EC 3.6.3.5
   ATP [cytosol] + H2O [cytosol] + Zinc [extracellular space] → ADP [cytosol] + H+ [cytosol] + Phosphate [cytosol] + Zinc [cytosol]
   Genes: SEED_fig_6666666_304741_peg_1111 or SEED_fig_6666666_304741_peg_2500